adenine and adenosine salvage III in Pseudoflavonifractor capillosus ATCC 29799
Subsystem of Generated by homology with MetaCyc database (JunGeng/Microbiota-D3), a genome-scale metabolic model of Pseudoflavonifractor capillosus ATCC 29799. It holds 3 reactions and 3 genes.

1. inosine phosphorylase, EC 2.4.2.1
   inosine + phosphate <-> hypoxanthine + alpha-D-ribose-1-phosphate  (system)
   Genes: WP_006572018.1 or WP_006573269.1
   Evidence: PMID 11337031

2. hypoxanthine phosphoribosyltransferase, EC 2.4.2.8
   hypoxanthine + 5-phospho-alpha-D-ribose 1-diphosphate -> IMP + diphosphate  (system)
   Genes: WP_006573768.1

3. adenosine phosphorylase, EC 2.4.2.1
   adenosine + phosphate <-> adenine + alpha-D-ribose-1-phosphate  (system)
   Genes: WP_006572018.1